One subsystem of AGORA2 Staphylococcus aureus subsp aureus 21178, a genome-scale metabolic model of Staphylococcus aureus subsp aureus 21178, version 2.01: 74 reactions and 32 genes.

1. CDP-glycerol polyglycerophosphate glycerophosphotransferase
   N-Acetyl-beta-D-mannosaminyl-1,4-N-acetyl-D- glucosaminyldiphosphoundecaprenol + 45 CDPglycerol <-> 45 CMP + 45 H+ + Prenol-45n teichoic acid  (cytosol)
   Genes: unknown gene and SA21178_RS06405
   MetaNetX MNXR28650

2. D-alanine-polyphosphoribitol ligase
   45 D-alanine + 45 ATP + Prenol-45n teichoic acid -> 45 AMP + 45 H2O + 45 Diphosphate + Prenol-45n teichoic acid-alanine substituted  (cytosol)
   Genes: SA21178_RS07405 and SA21178_RS07400 and SA21178_RS07395 and SA21178_RS07390
   MetaNetX MNXR28649

3. Teichoic acid D-alanine substituted export
   Peptidoglycan polymer (n-1 subunits) + Prenol-45n teichoic acid-alanine substituted <-> glycerol teichoic acid (n=45), linked, D-ala substituted + Undecaprenyl phosphate  (cytosol)
   Genes: (SA21178_RS06410 or SA21178_RS12670) and (SA21178_RS06415 or SA21178_RS12675)
   MetaNetX MNXR28654

4. UDP-N-acetylglucosamine:undecaprenylphosphate N-acetylglucosamine -1-phosphate transferase, EC 2.7.8.33
   UDP-N-acetyl-alpha-D-glucosamine(2-) + Undecaprenyl phosphate -> UMP + Undecaprenyl diphospho N-acetyl-glucosamine  (cytosol)
   Genes: SA21178_RS14455
   MetaNetX MNXR81467

5. Minor teichoic acid synthesis (n=30)
   H2O + 30 UDP-N-acetyl-D-galactosamine(2-) + 30 UDPglucose <-> minor teichoic acid (acetylgalactosamine glucose phosphate, n=30) + 30 UDP + 30 UMP  (cytosol)
   MetaNetX MNXR84311

6. teichuronic acid n=45 unlinked GalNAc-GlcA repeated
   45 UDP-N-acetyl-D-galactosamine(2-) + 45 UDP-D-glucuronate <-> 45 H+ + teichuronic acid (GlcA + GalNac, 45 repeating unit) + 45 UDP + 45 UMP  (cytosol)
   Genes: unknown genes and SA21178_RS08250 and unknown genes
   MetaNetX MNXR67395

7. phospho-N-acetylmuramoyl-pentapeptide-transferase (gamma-glutamate), EC 2.7.8.13
   UDP-N-acetylmuramoyl-L-alanyl-gamma-D-glutamyl-L-lysyl-D-alanyl-D-alanine + Undecaprenyl phosphate -> Undecaprenyl-diphospho-N-acetylmuramoyl-L-alanyl-gamma-D-glutamyl-L-lysyl-D-alanyl-D-alanine + UMP  (cytosol)
   Genes: SA21178_RS15015
   MetaNetX MNXR55822

8. UDP-N-acetylglucosamine-N-acetylmuramyl-(pentapeptide)pyrophosphoryl-undecaprenol N-acetylglucosamine transferase, EC 2.4.1.227
   Undecaprenyl-diphospho-N-acetylmuramoyl-L-alanyl-gamma-D-glutamyl-L-lysyl-D-alanyl-D-alanine + UDP-N-acetyl-alpha-D-glucosamine(2-) -> H+ + Undecaprenyl-diphospho-N-acetylmuramoyl-(N-acetylglucosamine)-L-alanyl-gamma-D-glutamyl-L-lysyl-D-alanyl-D-alanine + UDP  (cytosol)
   Genes: SA21178_RS09440
   MetaNetX MNXR55984

9. glutamine synthetase (uaaGgla), EC 6.3.1.2
   ATP + Ammonium + Undecaprenyl-diphospho-N-acetylmuramoyl-(N-acetylglucosamine)-L-alanyl-gamma-D-glutamyl-L-lysyl-D-alanyl-D-alanine -> ADP + H+ + phosphate + Undecaprenyl-diphospho-N-acetylmuramoyl-(N-acetylglucosamine)-L-alanyl-D-isoglutaminyl-L-lysyl-D-alanyl-D-alanine  (cytosol)
   Genes: SA21178_RS17360
   MetaNetX MNXR83020

10. phospho-N-acetylmuramoyl-pentapeptide-transferase (meso-2,6-diaminopimelate), EC 2.7.8.13
   Undecaprenyl phosphate + UDP-N-acetylmuramoyl-L-alanyl-D-glutamyl-meso-2,6-diaminopimeloyl-D-alanyl-D-alanine -> Undecaprenyl-diphospho-N-acetylmuramoyl-L-alanyl-D-glutamyl-meso-2,6-diaminopimeloyl-D-alanyl-D-alanine + UMP  (cytosol)
   Genes: SA21178_RS15015
   MetaNetX MNXR4101

11. UDP-N-acetylglucosamine-N-acetylmuramyl-(pentapeptide)pyrophosphoryl-undecaprenol N-acetylglucosamine transferase, EC 2.4.1.227
   UDP-N-acetyl-alpha-D-glucosamine(2-) + Undecaprenyl-diphospho-N-acetylmuramoyl-L-alanyl-D-glutamyl-meso-2,6-diaminopimeloyl-D-alanyl-D-alanine -> H+ + Undecaprenyl-diphospho-N-acetylmuramoyl-(N-acetylglucosamine)-L-ala-D-glu-meso-2,6-diaminopimeloyl-D-ala-D-ala + UDP  (cytosol)
   Genes: SA21178_RS09440
   MetaNetX MNXR55985

12. glutamine synthetase (uaagmda), EC 6.3.1.2
   ATP + Ammonium + Undecaprenyl-diphospho-N-acetylmuramoyl-(N-acetylglucosamine)-L-ala-D-glu-meso-2,6-diaminopimeloyl-D-ala-D-ala -> ADP + H+ + phosphate + Undecaprenyl-diphospho-N-acetylmuramoyl-(N-acetylglucosamine)-L-alanyl-D-glutaminyl-meso-2,6-diaminopimeloyl-D-alanyl-D-alanine  (cytosol)
   Genes: SA21178_RS17360
   MetaNetX MNXR83021

13. Peptidoglycan subunit synthesis
   Peptidoglycan polymer (n-1 subunits) + H+ + Undecaprenyl-diphospho-N-acetylmuramoyl-(N-acetylglucosamine)-L-ala-D-glu-meso-2,6-diaminopimeloyl-D-ala-D-ala -> Peptidoglycan polymer (n subunits) + CO2 + Undecaprenyl diphosphate  (cytosol)
   Genes: SA21178_RS04675 or SA21178_RS17010
   MetaNetX MNXR67415

14. undecaprenyl-diphosphatase, EC 3.6.1.27
   H2O + Undecaprenyl diphosphate -> H+ + phosphate + Undecaprenyl phosphate  (cytosol)
   Genes: SA21178_RS06175
   MetaNetX MNXR55989

15. Teichoic acid glucose substituted export
   Peptidoglycan polymer (n-1 subunits) + Prenol-45n teichoic acid-glucose substituted <-> glycerol teichoic acid (n=45), linked, glucose substituted + Undecaprenyl phosphate  (cytosol)
   Genes: (SA21178_RS06410 or SA21178_RS12670) and (SA21178_RS12675 or SA21178_RS06415)
   MetaNetX MNXR28653

16. Teichoic acid unsubstituted export
   Peptidoglycan polymer (n-1 subunits) + Prenol-45n teichoic acid <-> glycerol teichoic acid (n=45), linked, unsubstituted + Undecaprenyl phosphate  (cytosol)
   Genes: (SA21178_RS12670 or SA21178_RS06410) and (SA21178_RS06415 or SA21178_RS12675)
   MetaNetX MNXR28652

17. Polyglycerol-phosphate alpha-glucosyltransferase
   Prenol-45n teichoic acid + 45 UDPglucose <-> 45 H+ + Prenol-45n teichoic acid-glucose substituted + 45 UDP  (cytosol)
   Genes: SA21178_RS13900 or SA21178_RS16355 or SA21178_RS13905
   MetaNetX MNXR80491

18. glucosamine-1-phosphate N-acetyltransferase, EC 2.3.1.157
   Acetyl-CoA + D-Glucosamine 1-phosphate -> N-Acetyl-D-glucosamine 1-phosphate + CoA + H+  (cytosol)
   Genes: 904724.3.58_5_4.peg
   MetaNetX MNXR2417

19. glutamine synthetase (uaaAgld), EC 6.3.1.2
   ATP + Ammonium + Undecaprenyl-diphospho-N-acetylmuramoyl-(N-acetylglucosamine)-L-alanyl-D-glutamyl-L-lysyl-D-alanyl-D-alanine -> ADP + H+ + phosphate + Undecaprenyl-diphospho-N-acetylmuramoyl-(N-acetylglucosamine)-L-alanyl-D-glutaminyl-L-lysyl-D-alanyl-D-alanine  (cytosol)
   Genes: SA21178_RS17360
   MetaNetX MNXR83019

20. Hexadecanoyl(palmitoyl)-glycerol-3-phosphate O-acyltransferase
   Glycerol 3-phosphate + fa6coa,Iso-C16:0 CoA Isohexadecanoyl-CoA <-> 1-hexadecanoyl-sn-glycerol 3-phosphate + CoA  (cytosol)
   Genes: SA21178_RS17775 and SA21178_RS13380
   MetaNetX MNXR80496

21. isoheptadecanoyl-UDP-glucosyltransferase (monoglucosyl)
   1,2-Diisoheptadecanoyl-sn-glycerol + UDPglucose <-> H+ + Monoglucosyl-1,2 diisoheptadecanoylglycerol + UDP  (cytosol)
   Genes: SA21178_RS16465
   MetaNetX MNXR80528

22. isoheptadecanoyl-UDP-glucosyltransferase (diglucosyl)
   Monoglucosyl-1,2 diisoheptadecanoylglycerol + UDPglucose <-> Diglucosyl-1,2 diisoheptadecanoylglycerol + H+ + UDP  (cytosol)
   Genes: SA21178_RS16465
   MetaNetX MNXR80519

23. isoheptadecanoyl-lipoteichoic acid synthesis (n=24), linked, unsubstituted, EC 2.7.8.12
   24 CDPglycerol + Diglucosyl-1,2 diisoheptadecanoylglycerol <-> 24 CMP + 24 H+ + Isoheptadecanoyllipoteichoic acid (n=24), linked, unsubstituted  (cytosol)
   MetaNetX MNXR28749

24. Isoheptadecanoyl-lipoteichoic acid synthesis n=24 linked glucose substituted
   Isoheptadecanoyllipoteichoic acid (n=24), linked, unsubstituted + 24 UDPglucose <-> 24 H+ + Isoheptadecanoyllipoteichoic acid (n=24), linked, glucose substituted + 24 UDP  (cytosol)
   Genes: SA21178_RS16355 or SA21178_RS13900 or SA21178_RS13905
   MetaNetX MNXR80537

25. Isoheptadecanoyl-lipoteichoic acid synthesis n=24 unlinked D-alanine substituted
   24 D-alanine + 24 ATP + Isoheptadecanoyllipoteichoic acid (n=24), linked, unsubstituted -> 24 AMP + 24 H2O + Isoheptadecanoyllipoteichoic acid (n=24), linked, D-alanine substituted + 24 Diphosphate  (cytosol)
   Genes: SA21178_RS07405
   MetaNetX MNXR28776

26. isoheptadecanoyl-lipoteichoic acid synthesis (n=24), linked, N-acetylglucosamine substituted, EC 2.7.8.-
   Isoheptadecanoyllipoteichoic acid (n=24), linked, unsubstituted + 24 UDP-N-acetyl-alpha-D-glucosamine(2-) <-> 24 H+ + Isoheptadecanoyllipoteichoic acid (n=24), linked, N-acetyl-D-glucosamine + 24 UDP  (cytosol)
   Genes: SA21178_RS14455
   MetaNetX MNXR67457

27. isopentadecanoyl-UDP-glucosyltransferase (monoglucosyl)
   1,2-Diisopentadecanoyl-sn-glycerol + UDPglucose <-> H+ + Monoglucosyl-1,2 diisopentadecanoylglycerol + UDP  (cytosol)
   Genes: SA21178_RS16465
   MetaNetX MNXR80531

28. isopentadecanoyl-UDP-glucosyltransferase (diglucosyl)
   Monoglucosyl-1,2 diisopentadecanoylglycerol + UDPglucose <-> Diglucosyl-1,2 diisopentadecanoylglycerol + H+ + UDP  (cytosol)
   Genes: SA21178_RS16465
   MetaNetX MNXR80522

29. isotetradecanoyl-UDP-glucosyltransferase (monoglucosyl)
   1,2-Diisotetradecanoyl-sn-glycerol + UDPglucose <-> H+ + Monoglucosyl-1,2 diisotetradecanoylglycerol + UDP  (cytosol)
   Genes: SA21178_RS16465
   MetaNetX MNXR80530

30. isotetradecanoyl-UDP-glucosyltransferase (diglucosyl)
   Monoglucosyl-1,2 diisotetradecanoylglycerol + UDPglucose <-> Diglucosyl-1,2 diisotetradecanoylglycerol + H+ + UDP  (cytosol)
   Genes: SA21178_RS16465
   MetaNetX MNXR80521

31. isohexadecanoyl-UDP-glucosyltransferase (monoglucosyl)
   1,2-Diisohexadecanoyl-sn-glycerol + UDPglucose <-> H+ + Monoglucosyl-1,2 diisohexadecanoylglycerol + UDP  (cytosol)
   Genes: SA21178_RS16465
   MetaNetX MNXR80533

32. isohexadecanoyl-UDP-glucosyltransferase (diglucosyl)
   Monoglucosyl-1,2 diisohexadecanoylglycerol + UDPglucose <-> Diglucosyl-1,2 diisohexadecanoylglycerol + H+ + UDP  (cytosol)
   Genes: SA21178_RS16465
   MetaNetX MNXR80524

33. Myristoyl-UDP-glucosyltransferase monoglucosyl
   1,2-Diacyl-sn-glycerol (ditetradecanoyl, n-C14:0) + UDPglucose <-> H+ + Monoglucosyl-1,2 dimyristoylglycerol + UDP  (cytosol)
   Genes: SA21178_RS16465
   MetaNetX MNXR80526

34. Myristoyl-UDP-glucosyltransferase diglucosyl
   Monoglucosyl-1,2 dimyristoylglycerol + UDPglucose <-> Diglucosyl-1,2 dimyristoylglycerol + H+ + UDP  (cytosol)
   Genes: SA21178_RS16465
   MetaNetX MNXR80517

35. phosphoglucosamine mutase, EC 5.4.2.10
   D-Glucosamine 1-phosphate <-> D-Glucosamine 6-phosphate  (cytosol)
   Genes: 904724.3.627_3.peg or 904724.3.651_3.peg
   MetaNetX MNXR4183

36. Palmitoyl-UDP-glucosyltransferase monoglucosyl
   1,2-Diacyl-sn-glycerol (dihexadecanoyl, n-C16:0) + UDPglucose <-> H+ + Monoglucosyl-1,2 dipalmitoylglycerol + UDP  (cytosol)
   Genes: SA21178_RS16465
   MetaNetX MNXR80525

37. Palmitoyl-UDP-glucosyltransferase diglucosyl
   Monoglucosyl-1,2 dipalmitoylglycerol + UDPglucose <-> Diglucosyl-1,2 dipalmitoylglycerol + H+ + UDP  (cytosol)
   Genes: SA21178_RS16465
   MetaNetX MNXR80516

38. Stearoyl-glycerol-3-phosphate O-acyltransferase
   Glycerol 3-phosphate + Stearoyl-CoA (n-C18:0CoA) -> 1-octadecanoyl-sn-glycerol 3-phosphate + CoA  (cytosol)
   Genes: SA21178_RS17775 and SA21178_RS13380
   MetaNetX MNXR92341

39. Stearoyl-UDP-glucosyltransferase monoglucosyl
   1,2-Diacyl-sn-glycerol (dioctadecanoyl, n-C18:0) + UDPglucose -> H+ + Monoglucosyl-1,2 distearoylglycerol + UDP  (cytosol)
   Genes: SA21178_RS16465
   MetaNetX MNXR94335

40. Stearoyl-UDP-glucosyltransferase diglucosyl
   Monoglucosyl-1,2 distearoylglycerol + UDPglucose -> Diglucosyl-1,2 distearoylglycerol + H+ + UDP  (cytosol)
   Genes: SA21178_RS16465
   MetaNetX MNXR80518

41. stearoyl-lipoteichoic acid synthesis (n=24), linked, unsubstituted, EC 2.7.8.12
   24 CDPglycerol + Diglucosyl-1,2 distearoylglycerol <-> 24 CMP + 24 H+ + Stearoyllipoteichoic acid (n=24), linked, unsubstituted  (cytosol)
   MetaNetX MNXR28748

42. Stearoyl-lipoteichoic acsd synthesis n=24 linked glucose substituted
   Stearoyllipoteichoic acid (n=24), linked, unsubstituted + 24 UDPglucose <-> 24 H+ + Stearoyllipoteichoic acid (n=24), linked, glucose substituted + 24 UDP  (cytosol)
   Genes: SA21178_RS13905 or SA21178_RS16355 or SA21178_RS13900
   MetaNetX MNXR80536

43. Stearoyl-lipoteichoic acid synthesis n=24 unlinked D-alanine substituted
   24 D-alanine + 24 ATP + Stearoyllipoteichoic acid (n=24), linked, unsubstituted -> 24 AMP + 24 H2O + 24 Diphosphate + Stearoyllipoteichoic acid (n=24), linked, D-alanine substituted  (cytosol)
   Genes: SA21178_RS07405
   MetaNetX MNXR28775

44. stearoyl-lipoteichoic acid synthesis (n=24), linked, N-acetylglucosamine substituted, EC 2.7.8.-
   Stearoyllipoteichoic acid (n=24), linked, unsubstituted + 24 UDP-N-acetyl-alpha-D-glucosamine(2-) <-> 24 H+ + Stearoyllipoteichoic acid (n=24), linked, N-acetyl-D-glucosamine + 24 UDP  (cytosol)
   Genes: SA21178_RS14455
   MetaNetX MNXR67456

45. Tetradecanoyl-CoA(myristoyl)-glycerol-3-phosphate O-acyltransferase
   Glycerol 3-phosphate + Tetradecanoyl-CoA (n-C14:0CoA) <-> 1-tetradecanoyl-sn-glycerol 3-phosphate + CoA  (cytosol)
   Genes: SA21178_RS13380 and SA21178_RS17775
   MetaNetX MNXR28660

46. anteisoheptadecanoyl-lipoteichoic acid synthesis (n=24), linked, unsubstituted, EC 2.7.8.12
   24 CDPglycerol + Diglucosyl-1,2 dianteisoheptadecanoylglycerol <-> Anteisoheptadecanoyllipoteichoic acid (n=24), linked, unsubstituted + 24 CMP + 24 H+  (cytosol)
   MetaNetX MNXR28750

47. Anteisoheptadecanoyl-lipoteichoic acid synthesis n=24 linked glucose substituted
   Anteisoheptadecanoyllipoteichoic acid (n=24), linked, unsubstituted + 24 UDPglucose <-> Anteisoheptadecanoyllipoteichoic acid (n=24), linked, glucose substituted + 24 H+ + 24 UDP  (cytosol)
   Genes: SA21178_RS13900 or SA21178_RS16355 or SA21178_RS13905
   MetaNetX MNXR80538

48. Anteisoheptadecanoyl-lipoteichoic acid synthesis n=24 unlinked D-alanine substituted
   Anteisoheptadecanoyllipoteichoic acid (n=24), linked, unsubstituted + 24 D-alanine + 24 ATP -> Anteisoheptadecanoyllipoteichoic acid (n=24), linked, D-alanine substituted + 24 AMP + 24 H2O + 24 Diphosphate  (cytosol)
   Genes: SA21178_RS07405
   MetaNetX MNXR28777

49. anteisoheptadecanoyl-lipoteichoic acid synthesis (n=24), linked, N-acetylglucosamine substituted, EC 2.7.8.-
   Anteisoheptadecanoyllipoteichoic acid (n=24), linked, unsubstituted + 24 UDP-N-acetyl-alpha-D-glucosamine(2-) <-> Anteisoheptadecanoyllipoteichoic acid (n=24), linked, N-acetyl-D-glucosamine + 24 H+ + 24 UDP  (cytosol)
   Genes: SA21178_RS14455
   MetaNetX MNXR67458

50. Myristoyl-lipoteichoic acid synthesis n=24 linked glucose substituted
   Myristoyllipoteichoic acid (n=24), linked, unsubstituted + 24 UDPglucose <-> 24 H+ + Myristoyllipoteichoic acid (n=24), linked, glucose substituted + 24 UDP  (cytosol)
   Genes: SA21178_RS13900 or SA21178_RS16355 or SA21178_RS13905
   MetaNetX MNXR80535

51. Palmitoyl-lipoteichoic acid synthesis n=24 linked glucose substituted
   Palmitoyllipoteichoic acid (n=24), linked, unsubstituted + 24 UDPglucose <-> 24 H+ + Palmitoyllipoteichoic acid (n=24), linked, glucose substituted + 24 UDP  (cytosol)
   Genes: SA21178_RS13905 or SA21178_RS16355 or SA21178_RS13900
   MetaNetX MNXR80534

52. Anteisopentadecanoyl-lipoteichoic acid synthesis n=24 linked glucose substituted
   Anteisopentadecanoyllipoteichoic acid (n=24), linked, unsubstituted + 24 UDPglucose <-> Anteisopentadecanoyllipoteichoic acid (n=24), linked, glucose substituted + 24 H+ + 24 UDP  (cytosol)
   Genes: SA21178_RS13905 or SA21178_RS16355 or SA21178_RS13900
   MetaNetX MNXR80541

53. Isotetradecanoyl-lipoteichoic acid synthesis n=24 linked glucose substituted
   Isotetradecanoyllipoteichoic acid (n=24), linked, unsubstituted + 24 UDPglucose <-> 24 H+ + Isotetradecanoyllipoteichoic acid (n=24), linked, glucose substituted + 24 UDP  (cytosol)
   Genes: SA21178_RS13905 or SA21178_RS13900 or SA21178_RS16355
   MetaNetX MNXR80539

54. Isopentadecanoyl-lipoteichoic acid synthesis n=24 linked glucose substituted
   Isopentadecanoyllipoteichoic acid (n=24), linked, unsubstituted + 24 UDPglucose <-> 24 H+ + Isopentadecanoyllipoteichoic acid (n=24), linked, glucose substituted + 24 UDP  (cytosol)
   Genes: SA21178_RS13905 or SA21178_RS13900 or SA21178_RS16355
   MetaNetX MNXR80540

55. Isohexadecanoyl-lipoteichoic acid synthesis n=24 linked glucose substituted
   Isohexadecanoyllipoteichoic acid (n=24), linked, unsubstituted + 24 UDPglucose <-> 24 H+ + Isohexadecanoyllipoteichoic acid (n=24), linked, glucose substituted + 24 UDP  (cytosol)
   Genes: SA21178_RS13905 or SA21178_RS16355 or SA21178_RS13900
   MetaNetX MNXR80542

56. Myristoyl-lipoteichoic acid synthesis n=24 unlinked D-alanine substituted
   24 D-alanine + 24 ATP + Myristoyllipoteichoic acid (n=24), linked, unsubstituted -> 24 AMP + 24 H2O + Myristoyllipoteichoic acid (n=24), linked, D-alanine substituted + 24 Diphosphate  (cytosol)
   Genes: SA21178_RS07405
   MetaNetX MNXR94336

57. Palmitoyl-lipoteichoic acid synthesis n=24 unlinked D-alanine substituted
   24 D-alanine + 24 ATP + Palmitoyllipoteichoic acid (n=24), linked, unsubstituted -> 24 AMP + 24 H2O + Palmitoyllipoteichoic acid (n=24), linked, D-alanine substituted + 24 Diphosphate  (cytosol)
   Genes: SA21178_RS07405
   MetaNetX MNXR28773

58. Anteisopentadecanoyl-lipoteichoic acid synthesis n=24 unlinked D-alanine substituted
   Anteisopentadecanoyllipoteichoic acid (n=24), linked, unsubstituted + 24 D-alanine + 24 ATP -> Anteisopentadecanoyllipoteichoic acid (n=24), linked, D-alanine substituted + 24 AMP + 24 H2O + 24 Diphosphate  (cytosol)
   Genes: SA21178_RS07405
   MetaNetX MNXR80543

59. Isotetradecanoyl-lipoteichoic acid synthesis n=24 unlinked D-alanine substituted
   24 D-alanine + 24 ATP + Isotetradecanoyllipoteichoic acid (n=24), linked, unsubstituted -> 24 AMP + 24 H2O + Isotetradecanoyllipoteichoic acid (n=24), linked, D-alanine substituted + 24 Diphosphate  (cytosol)
   Genes: SA21178_RS07405
   MetaNetX MNXR28778

60. Isopentadecanoyl-lipoteichoic acid synthesis n=24 unlinked D-alanine substituted
   24 D-alanine + 24 ATP + Isopentadecanoyllipoteichoic acid (n=24), linked, unsubstituted -> 24 AMP + 24 H2O + Isopentadecanoyllipoteichoic acid (n=24), linked, D-alanine substituted + 24 Diphosphate  (cytosol)
   Genes: SA21178_RS07405
   MetaNetX MNXR28779

61. Isohexadecanoyl-lipoteichoic acid synthesis n=24 unlinked D-alanine substituted
   24 D-alanine + 24 ATP + Isohexadecanoyllipoteichoic acid (n=24), linked, unsubstituted -> 24 AMP + 24 H2O + Isohexadecanoyllipoteichoic acid (n=24), linked, D-alanine substituted + 24 Diphosphate  (cytosol)
   Genes: SA21178_RS07405
   MetaNetX MNXR28781

62. myristoyl-lipoteichoic acid synthesis (n=24), linked, N-acetylglucosamine substituted, EC 2.7.8.-
   Myristoyllipoteichoic acid (n=24), linked, unsubstituted + 24 UDP-N-acetyl-alpha-D-glucosamine(2-) <-> 24 H+ + Myristoyllipoteichoic acid (n=24), linked, N-acetyl-D-glucosamine + 24 UDP  (cytosol)
   Genes: SA21178_RS14455
   MetaNetX MNXR67455

63. palmitoyl-lipoteichoic acid synthesis (n=24), linked, N-acetylglucosamine substituted, EC 2.7.8.-
   Palmitoyllipoteichoic acid (n=24), linked, unsubstituted + 24 UDP-N-acetyl-alpha-D-glucosamine(2-) <-> 24 H+ + Palmitoyllipoteichoic acid (n=24), linked, N-acetyl-D-glucosamine + 24 UDP  (cytosol)
   Genes: SA21178_RS14455
   MetaNetX MNXR67454

64. anteisopentadecanoyl-lipoteichoic acid synthesis (n=24), linked, N-acetylglucosamine substituted, EC 2.7.8.-
   Anteisopentadecanoyllipoteichoic acid (n=24), linked, unsubstituted + 24 UDP-N-acetyl-alpha-D-glucosamine(2-) <-> Anteisopentadecanoyllipoteichoic acid (n=24), linked, N-acetyl-D-glucosamine + 24 H+ + 24 UDP  (cytosol)
   Genes: SA21178_RS14455
   MetaNetX MNXR67461

65. isotetradecanoyl-lipoteichoic acid synthesis (n=24), linked, N-acetylglucosamine substituted, EC 2.7.8.-
   Isotetradecanoyllipoteichoic acid (n=24), linked, unsubstituted + 24 UDP-N-acetyl-alpha-D-glucosamine(2-) <-> 24 H+ + Isotetradecanoyllipoteichoic acid (n=24), linked, N-acetyl-D-glucosamine + 24 UDP  (cytosol)
   Genes: SA21178_RS14455
   MetaNetX MNXR67459

66. isopentadecanoyl-lipoteichoic acid synthesis (n=24), linked, N-acetylglucosamine substituted, EC 2.7.8.-
   Isopentadecanoyllipoteichoic acid (n=24), linked, unsubstituted + 24 UDP-N-acetyl-alpha-D-glucosamine(2-) <-> 24 H+ + Isopentadecanoyllipoteichoic acid (n=24), linked, N-acetyl-D-glucosamine + 24 UDP  (cytosol)
   Genes: SA21178_RS14455
   MetaNetX MNXR67460

67. isohexadecanoyl-lipoteichoic acid synthesis (n=24), linked, N-acetylglucosamine substituted, EC 2.7.8.-
   Isohexadecanoyllipoteichoic acid (n=24), linked, unsubstituted + 24 UDP-N-acetyl-alpha-D-glucosamine(2-) <-> 24 H+ + Isohexadecanoyllipoteichoic acid (n=24), linked, N-acetyl-D-glucosamine + 24 UDP  (cytosol)
   Genes: SA21178_RS14455
   MetaNetX MNXR67462

68. UDP-N-acetylenolpyruvoylglucosamine reductase, EC 1.1.1.158
   H+ + NADPH + UDP-N-acetyl-3-O-(1-carboxyvinyl)-D-glucosamine -> NADP+ + UDP-N-acetylmuramate  (cytosol)
   Genes: SA21178_RS14415
   MetaNetX MNXR55988

69. UDP-N-acetylmuramoyl-L-alanine synthetase, EC 6.3.2.8
   L-alanine + ATP + UDP-N-acetylmuramate -> ADP + H+ + phosphate + UDP-N-acetylmuramoyl-L-alanine  (cytosol)
   Genes: SA21178_RS17080
   MetaNetX MNXR55986

70. UDP-N-acetylmuramoyl-L-alanyl-D-glutamate synthetase, EC 6.3.2.9
   ATP + D-Glutamate + UDP-N-acetylmuramoyl-L-alanine -> ADP + H+ + phosphate + UDP-N-acetylmuramoyl-L-alanyl-D-glutamate  (cytosol)
   Genes: SA21178_RS15010
   MetaNetX MNXR5205

71. UDP-N-acetylmuramoyl-L-alanyl-D-glutamyl-meso-2,6-diaminopimelate synthetase, EC 6.3.2.13
   meso-2,6-Diaminoheptanedioate + ATP + UDP-N-acetylmuramoyl-L-alanyl-D-glutamate -> ADP + H+ + phosphate + UDP-N-acetylmuramoyl-L-alanyl-D-gamma-glutamyl-meso-2,6-diaminopimelate  (cytosol)
   MetaNetX MNXR5186

72. UDP-N-acetylmuramoyl-L-alanyl-D-glutamyl-meso-2,6-diaminopimeloyl-D-alanyl-D-alanine synthetase, EC 6.3.2.15
   D-Alanyl-D-alanine + ATP + UDP-N-acetylmuramoyl-L-alanyl-D-gamma-glutamyl-meso-2,6-diaminopimelate -> ADP + H+ + phosphate + UDP-N-acetylmuramoyl-L-alanyl-D-glutamyl-meso-2,6-diaminopimeloyl-D-alanyl-D-alanine  (cytosol)
   MetaNetX MNXR5251

73. Undecaprenyl diphosphate synthase, EC 2.5.1.31
   Farnesyl diphosphate + 8 Isopentenyl diphosphate -> 8 Diphosphate + Undecaprenyl diphosphate  (cytosol)
   Genes: SA21178_RS17600
   MetaNetX MNXR55990

74. URFGTT, EC 2.1.1.-
   2-Octaprenyl-6-methoxy-1,4-benzoquinone + S-Adenosyl-L-methionine -> 2-Octaprenyl-3-methyl-6-methoxy-1,4-benzoquinone + S-Adenosyl-L-homocysteine + H+  (cytosol)
   Genes: 904724.3.159_13.peg or 904724.3.416_13.peg
   MetaNetX MNXR56039

Subsystem: Cell wall biosynthesis